One subsystem of AGORA2 Campylobacter coli 59 2, a genome-scale metabolic model of Campylobacter coli 59 2, version 2.01: 6 reactions and 9 genes.

reaction | equation | compartment | EC | gene rule | PMID
3, 4-Dihydroxyphenylethyleneglycol:NAD+ Oxidoreductase | 3,4-Dihydroxymandelaldehyde + H+ + NADH <-> 3,4-Dihydroxyphenylethyleneglycol + NAD+ | cytosol | 1.1.1.1 | CCO6_RS02025 or WP_002782240.1 | -
Arogenate dehydrogenase (NAD+) | L-Arogenate + NAD+ <-> CO2 + NADH + L-tyrosine | cytosol | 1.3.1.43 | 887283.3.438_24.peg | -
2-iminoacetate synthase | S-Adenosyl-L-methionine + NADPH + L-tyrosine <-> 5-Deoxyadenosine + H+ + Iminoglycine + L-methionine + NADP+ + p-Cresol | cytosol | - | 887283.3.142.peg | -
Tyrosine Transaminase | 2-Oxoglutarate + L-tyrosine <-> 3-(4-hydroxyphenyl)pyruvate + L-glutamate | cytosol | 2.6.1.1, 2.6.1.5, 2.6.1.57, 2.6.1.9 | 887283.3.245_17_20.peg or 887283.3.245_17_20.peg or 887283.3.500_21.peg or 887283.3.551_21.peg | -
prephenate dehydrogenase | NAD+ + Prephenate -> 3-(4-hydroxyphenyl)pyruvate + CO2 + NADH | cytosol | 1.3.1.12 | 887283.3.438_24.peg | -
PrephenateNADP+ oxidoreductase(decarboxylating) | NADP+ + Prephenate -> 3-(4-hydroxyphenyl)pyruvate + CO2 + NADPH | cytosol | 1.3.1.13 | CCO6_RS07020 or FOC43_RS06820 [WP_002778665.1] | -

Subsystem: Tyrosine metabolism